Organism: Saccharomyces cerevisiae S288C
Source: YMDB

Reactions of these enzymes among the pathway's metabolites:
1. PA(16:0/16:0) + hydron + Cytidine triphosphate => Pyrophosphate + CDP-DG(16:0/16:0); enzyme: Phosphatidate cytidylyltransferase (CDS1), Phosphatidate cytidylyltransferase, mitochondrial (TAM41)
2. CDP-DG(16:0/16:0) + Glycerol 3-phosphate => PGP(16:0/16:0) + hydron + Cytidine monophosphate; enzyme: CDP-diacylglycerol--glycerol-3-phosphate 3-phosphatidyltransferase (PGS1)
3. PGP(16:0/16:0) + water => phosphate + PG(16:0/16:0); enzyme: Phosphatidylglycerophosphatase GEP4, mitochondrial (GEP4)
4. PG(16:0/16:0) + CDP-DG(16:0/16:0) => Cytidine monophosphate + Hydrogen Ion + CL(16:0/16:0/18:1(9Z)/22:1(11Z)); enzyme: Cardiolipin synthase (CRD1)
5. CL(16:0/16:0/18:1(9Z)/22:1(11Z)) => 1-MLCL(0:0/16:0/16:0/16:0); enzyme: Cld1p (N1P9W4)
6. 2-MLCL(16:0/16:0/16:0/0:0) => CL(16:0/16:0/18:1(9Z)/22:1(11Z)); enzyme: Taz1p (N1NWI7)

Proteins:
Probable 1-acyl-sn-glycerol-3-phosphate acyltransferase (SLC1, YDL052C, P33333); Glycerol-3-phosphate O-acyltransferase 1 (GPT1, YBL011W, P32784); Glycerol-3-phosphate O-acyltransferase 2 (GPT2, YKR067W, P36148); Lysophospholipid acyltransferase (ALE1, YOR175C, Q08548); CDP-diacylglycerol--glycerol-3-phosphate 3-phosphatidyltransferase (PGS1, YCL004W, P25578); Phosphatidate cytidylyltransferase (CDS1, YBR029C, P38221); Cardiolipin synthase (CRD1, YDL142C, Q07560); Lipase 5 (TGL5, YOR081C, Q12043); Lipase 4 (TGL4, YKR089C, P36165); Phosphatidylglycerophosphatase GEP4, mitochondrial (GEP4, YHR100C, P38812); Taz1p (N1NWI7); Cld1p (N1P9W4); Mitochondrial distribution and morphology protein 35 (MDM35, YKL053C-A, O60200); Mitochondrial distribution and morphology protein 10 (MDM10, YAL010C, P18409); Maintenance of mitochondrial morphology protein 1 (MMM1, YLL006W, P41800); Mitochondrial distribution and morphology protein 34 (MDM34, YGL219C, P53083); Phosphatidate cytidylyltransferase, mitochondrial (TAM41, YGR046W, P53230); Protein UPS1, mitochondrial (UPS1, YLR193C, Q05776); Lysophosphatidic acid:oleoyl-CoA acyltransferase 1 (LOA1, YPR139C, Q06508); Mitochondrial distribution and morphology protein 12 (MDM12, YOL009C, Q92328)

Metabolites:
Coenzyme A; Glycerol 3-phosphate; Pyrophosphate; LPA(16:0/0:0); Cytidine triphosphate; Palmityl-CoA; Dihydroxyacetone phosphate; Cytidine monophosphate; NADPH; NADP; hexadec-2-enoyl-CoA; palmitoyl-CoA; hydron; water; phosphate; PA(16:0/16:0); PA(16:0/16:1(9Z)); CL(16:0/16:0/18:1(9Z)/22:1(11Z)); 1-MLCL(0:0/16:0/16:0/16:0); 2-MLCL(16:0/16:0/16:0/0:0); CDP-DG(16:0/16:0); PGP(16:0/16:0); PG(16:0/16:0); Glycerone phosphate

Pathway: Cardiolipin Biosynthesis CL(16:0/16:0/18:1(9Z)/22:1(11Z)) (PW012456)